Aminosugar metabolism in Mitsuokella jalaludinii DSM 13811
Subsystem of AGORA 1.03 Mitsuokella jalaludinii DSM 13811, a genome-scale metabolic model of Mitsuokella jalaludinii DSM 13811. It holds 13 reactions and 16 genes.

reaction | equation | compartment | EC | gene rule | PMID
Phosphoacetylglucosamine Mutase | N-acetyl-D-glucosamine 6-phosphate(2-) ⇌ N-Acetyl-D-glucosamine 1-phosphate | cytosol | 5.4.2.3 | g.241944.CDS.1165 | -
UDP-N-Acetylglucosamine Diphosphorylase | N-Acetyl-D-glucosamine 1-phosphate + proton + UTP → Diphosphate + UDP-N-acetyl-alpha-D-glucosamine(2-) | cytosol | 2.7.7.23 | (g.241944.CDS.1831 and g.241944.CDS.1831) or (g.241944.CDS.109 or g.241944.CDS.205) | -
UDP-N-acetylglucosamine 2-epimerase | UDP-N-acetyl-alpha-D-glucosamine(2-) ⇌ UDP-N-acetyl-D-mannosamine | cytosol | 5.1.3.14 | g.241944.CDS.509 | -
beta-1,4-N-acetylmannosaminyltransferase | UDP-N-acetyl-D-mannosamine + Undecaprenyl diphospho N-acetyl-glucosamine ⇌ N-Acetyl-beta-D-mannosaminyl-1,4-N-acetyl-D- glucosaminyldiphosphoundecaprenol + proton + UDP | cytosol | - | g.241944.CDS.513 | -
UDP-N-acetyl-D-glucosamine 2-epimerase (Hydrolysis) | Water + UDP-N-acetyl-alpha-D-glucosamine(2-) ⇌ N-acetyl-D-mannosamine + proton + UDP | cytosol | 3.2.1.183, 5.1.3.14, 5.1.3.7 | g.241944.CDS.509 | -
N-Acetyl-D-Mannosamine Kinase | N-acetyl-D-mannosamine + ATP → N-acetyl-D-mannosamine 6-phosphate(2-) + ADP + proton | cytosol | 2.7.1.60 | g.241944.CDS.287 or g.241944.CDS.1781 | -
UDP-N-Acetylglucosamine 4-Epimerase | UDP-N-acetyl-alpha-D-glucosamine(2-) ⇌ UDP-N-acetyl-D-galactosamine(2-) | cytosol | 5.1.3.2, 5.1.3.7 | g.241944.CDS.841 or g.241944.CDS.892 | -
UDP-N-acetylglucosamine acyltransferase | (R)-3-Hydroxytetradecanoyl-[acyl-carrier protein] + UDP-N-acetyl-alpha-D-glucosamine(2-) ⇌ acyl carrier protein + UDP-3-O-(3-hydroxytetradecanoyl)-N-acetylglucosamine | cytosol | 2.3.1.129 | g.241944.CDS.97 | -
UDP-N-acetylglucosamine 1-carboxyvinyltransferase (EC 2.5.1.7) | Phosphoenolpyruvate + UDP-N-acetyl-alpha-D-glucosamine(2-) ⇌ hydrogenphosphate + UDP-N-acetyl-3-O-(1-carboxyvinyl)-D-glucosamine | cytosol | 2.5.1.7 | g.241944.CDS.1442 | -
N-Acetylglucosamine-6-Phosphate Deacetylase | N-acetyl-D-glucosamine 6-phosphate(2-) + Water → acetate + D-Glucosamine 6-phosphate | cytosol | 3.5.1.25 | g.241944.CDS.1802 | -
Hexosaminidase | N,N-diacetylchitobiose + Water ⇌ 2 N-acetyl-D-glucosamine | cytosol | 3.2.1.52 | g.241944.CDS.1694 | -
Glutamine-Fructose-6-Phosphate Transaminase | D-Fructose 6-phosphate + L-glutamine → D-Glucosamine 6-phosphate + L-glutamate(1-) | cytosol | 2.6.1.16 | g.241944.CDS.1336 | -
UDPgalactopyranose mutase | UDP-D-galactose(2-) → UDP-D-galacto-1,4-furanose | cytosol | 5.4.99.9 | g.241944.CDS.1709 | -

Genes: g.241944.CDS.1165, g.241944.CDS.1802, g.241944.CDS.1694, g.241944.CDS.287, g.241944.CDS.1781, g.241944.CDS.1336, g.241944.CDS.513, g.241944.CDS.509, g.241944.CDS.841, g.241944.CDS.892, g.241944.CDS.97, g.241944.CDS.1442, g.241944.CDS.1831, g.241944.CDS.109, g.241944.CDS.205, g.241944.CDS.1709